Vitamin B6 metabolism in Ligilactobacillus salivarius
Subsystem of Lactobacillus salivarius strain KLW004 (Tjmoutinho/Lactobacillus), a genome-scale metabolic model of Ligilactobacillus salivarius. It holds 7 reactions and 5 genes.
The model file names no subsystems; reactions are grouped by the subsystem or pathway that their identifiers have in BiGG, VMH, KEGG or MetaCyc, so a group may be only a fragment of its pathway.

- H2O + NAD + D-Erythrose4-phosphate -> NADH + 2 H+ + 4-Phosphoerythronate in the cytosol. D-erythrose 4-phosphate:NAD+ oxidoreductase (EC 1.2.1.72), encoded by 1624__SBML_DOT]SBML_DOT__peg_._1288.
- ATP + Pyridoxal <-> ADP + Pyridoxal phosphate + H+ in the cytosol. ATP:pyridoxal 5'-phosphotransferase (EC 2.7.1.35), encoded by 1624__SBML_DOT]SBML_DOT__peg_._710 or 1624__SBML_DOT]SBML_DOT__peg_._2101.
- H2O + 4-(Phosphonooxy)-threonine -> Phosphate + 4-Hydroxy-L-threonine in the cytosol. O-Phospho-4-hydroxy-L-threonine phospho-lyase (adding water) (EC 4.2.3.1), encoded by 1624__SBML_DOT]SBML_DOT__peg_._2098.
- ATP + Pyridoxol <-> ADP + H+ + Pyridoxine phosphate in the cytosol. ATP:pyridoxine 5'-phosphotransferase (EC 2.7.1.-, 2.7.1.35), encoded by 1624__SBML_DOT]SBML_DOT__peg_._710 or 1624__SBML_DOT]SBML_DOT__peg_._2101.
- ATP + PM <-> ADP + H+ + Pyridoxamine phosphate in the cytosol. ATP:pyridoxal 5'-phosphotransferase (EC 2.7.1.35), encoded by 1624__SBML_DOT]SBML_DOT__peg_._710 or 1624__SBML_DOT]SBML_DOT__peg_._2101.
- 2-Oxoglutarate + 4-(Phosphonooxy)-threonine <-> L-Glutamate + 2-Oxo-3-hydroxy-4-phosphobutanoate in the cytosol. O-Phospho-4-hydroxy-L-threonine:2-oxoglutarate aminotransferase (EC 2.6.1.52), encoded by 1624__SBML_DOT]SBML_DOT__peg_._631.
- L-Glutamine + Glyceraldehyde3-phosphate + D-Ribulose5-phosphate -> 3 H2O + Phosphate + Pyridoxal phosphate + L-Glutamate + H+ in the cytosol. Pyridoxal 5-phosphate synthase, no gene assigned.

Genes: 1624__SBML_DOT]SBML_DOT__peg_._1288, 1624__SBML_DOT]SBML_DOT__peg_._710, 1624__SBML_DOT]SBML_DOT__peg_._2101, 1624__SBML_DOT]SBML_DOT__peg_._2098, 1624__SBML_DOT]SBML_DOT__peg_._631